Cardiolipin Biosynthesis CL(i-12:0/i-12:0/13:0/i-19:0) (SMP0553735)

Organism: Bos taurus
Category: Metabolite Pathway / Metabolic
Propagated by homology from SMP0375830

Summary
Cardiolipin (CL) is an important component of the inner mitochondrial membrane where it constitutes about 20% of the total lipid composition. It is essential for the optimal function of numerous enzymes that are involved in mitochondrial energy metabolism (Wikipedia). Cardiolipin biosynthesis occurs mainly in the mitochondria, but there also exists an alternative synthesis route for CDP-diacylglycerol that takes place in the endoplasmic reticulum. This second route may supplement this pathway. All membrane-localized enzymes are coloured dark green in the image. First, dihydroxyacetone phosphate (or glycerone phosphate) from glycolysis is used by the cytosolic enzyme glycerol-3-phosphate dehydrogenase [NAD(+)] to synthesize sn-glycerol 3-phosphate. Second, the mitochondrial outer membrane enzyme glycerol-3-phosphate acyltransferase esterifies an acyl-group to the sn-1 position of sn-glycerol 3-phosphate to form 1-acyl-sn-glycerol 3-phosphate (lysophosphatidic acid or LPA). Third, the enzyme 1-acyl-sn-glycerol-3-phosphate acyltransferase converts LPA into phosphatidic acid (PA or 1,2-diacyl-sn-glycerol 3-phosphate) by esterifying an acyl-group to the sn-2 position of the glycerol backbone. PA is then transferred to the inner mitochondrial membrane to continue cardiolipin synthesis. Fourth, magnesium-dependent phosphatidate cytidylyltransferase catalyzes the conversion of PA into CDP-diacylglycerol. Fifth, CDP-diacylglycerol--glycerol-3-phosphate 3-phosphatidyltransferase synthesizes phosphatidylglycerophosphate (PGP). Sixth, phosphatidylglycerophosphatase and protein-tyrosine phosphatase dephosphorylates PGP to form phosphatidylglycerol (PG). Last, cardiolipin synthase catalyzes the synthesis of cardiolipin by transferring a phosphatidyl group from a second CDP-diacylglycerol to PG. It requires a divalent metal cation cofactor.

Reactions among these elements
1. Dihydroxyacetone phosphate + NADH => Glycerol 3-phosphate + NAD; enzyme: Glycerol-3-phosphate dehydrogenase [NAD(+)], cytoplasmic (GPD1)
2. Isododecanoyl-CoA + Glycerol 3-phosphate => Coenzyme A + LysoPA(i-12:0/0:0); enzyme: Glycerol-3-phosphate acyltransferase
3. LysoPA(i-12:0/0:0) + Isododecanoyl-CoA => PA(i-12:0/i-12:0) + Coenzyme A; enzyme: 1-Acyl-sn-glycerol-3-phosphate acyltransferase epsilon
4. Cytidine triphosphate + PA(i-12:0/i-12:0) => Pyrophosphate + CDP-DG(i-12:0/i-12:0); enzyme: Phosphatidate cytidylyltransferase 2
5. CDP-DG(i-12:0/i-12:0) + Glycerol 3-phosphate => PGP(i-12:0/i-12:0) + Cytidine monophosphate; enzyme: CDP-diacylglycerol--glycerol-3-phosphate 3-phosphatidyltransferase, mitochondrial

Proteins
Glycerol-3-phosphate dehydrogenase [NAD(+)], cytoplasmic (GPD1, Q5EA88); Glycerol-3-phosphate dehydrogenase [NAD(+)], cytoplasmic (GPD1, Q2HJE6); Phosphatidate cytidylyltransferase 2 (CDS2, A0JNC1); CDP-diacylglycerol--glycerol-3-phosphate 3-phosphatidyltransferase, mitochondrial (PGS1, Q2KJ28); Glycerol-3-phosphate acyltransferase; 1-Acyl-sn-glycerol-3-phosphate acyltransferase epsilon; Phosphatidylglycerophosphatase and protein-tyrosine phosphatase 1; Cardiolipin synthase

Genes in the diagram
GPAM, AGPAT4, PTPMT1, CRLS1

Metabolites
CDP-DG(i-12:0/i-12:0); Coenzyme A; Cytidine monophosphate; Cytidine triphosphate; Dihydroxyacetone phosphate; Glycerol 3-phosphate; Hydrogen Ion; Isododecanoyl-CoA; LysoPA(i-12:0/0:0); NAD; NADH; PA(i-12:0/i-12:0); PG(16:0/16:0); PGP(i-12:0/i-12:0); Phosphate; Pyrophosphate; Water

References
PMID 16305752, PMID 16276094, PMID 19393038